Naphthalene degradation in Staphylococcus saprophyticus
Subsystem of 29385.324 (emmamglass/PATHGENN), a genome-scale metabolic model of Staphylococcus saprophyticus. It holds 5 reactions and 7 genes.
The model file names no subsystems; reactions are grouped by the subsystem or pathway that their identifiers have in BiGG, VMH, KEGG or MetaCyc, so a group may be only a fragment of its pathway.
The model names genes by KEGG entries, such as sca:SCA_2372. These are probably homologs, not this organism's own genes.

1. Alcohol:Nad+ Oxidoreductase, EC 1.1.1.1
   (2-Naphthyl)methanol + NAD ⇌ 2-Naphthaldehyde + NADH + H+  (cytosol)
   Genes: sca:SCA_2372 or ene:ENT_01630 or barn:D1092_04915 or reh:H16_B1699 or efa:EF0111 or ssp:SSP1623

2. 1-Hydroxymethylnaphthalene:Nad+ Oxidoreductase, EC 1.1.1.1
   1-Naphthalenemethanol + NAD ⇌ 1-Naphthaldehyde + NADH + H+  (cytosol)
   Genes: sca:SCA_2372 or ene:ENT_01630 or barn:D1092_04915 or reh:H16_B1699 or efa:EF0111 or ssp:SSP1623

3. Salicylate,Nadh:Oxygen Oxidoreductase (1-Hydroxylating,Decarboxylating), EC 1.14.13.1
   m-Cresotic acid + NADH + O2 + 2 H+ → H2O + NAD + CO2 + 4-Methylcatechol  (cytosol)
   Genes: rgi:RGI145_17325

4. Salicylate,Nadh:Oxygen Oxidoreductase (1-Hydroxylating,Decarboxylating), EC 1.14.13.1
   3-Methylsalicylate + NADH + O2 + 2 H+ → H2O + NAD + CO2 + 3-Methylcatechol  (cytosol)
   Genes: rgi:RGI145_17325

5. Salicylate,Nadh:Oxygen Oxidoreductase (1-Hydroxylating,Decarboxylating), EC 1.14.13.1
   4-Hydroxymethylsalicylate + NADH + O2 + 2 H+ → 4-Hydroxymethylcatechol + H2O + NAD + CO2  (cytosol)
   Genes: rgi:RGI145_17325